One subsystem of 2702.469 (emmamglass/bacterialvaginosis_interactions), a genome-scale metabolic model of Gardnerella vaginalis: 13 reactions and 10 genes.
The model file names no subsystems; reactions are grouped by the subsystem or pathway that their identifiers have in BiGG, VMH, KEGG or MetaCyc, so a group may be only a fragment of its pathway.
The model names genes by KEGG entries, such as bac:BamMC406_5161. These are probably homologs, not this organism's own genes.

reaction | equation | compartment | EC | gene rule | PMID
rxn05124 | O2 + gamma-L-Glutamylputrescine + H2O → gamma-glutamyl-gamma-butyraldehyde + H2O2 + NH3 | cytosol | 1.4.3.-, 1.4.3.M3 | bac:BamMC406_5161 | -
Acetyl-Coa:Putrescine N-Acetyltransferase | Putrescine + Acetyl-CoA → N-Acetylputrescine + CoA + H+ | cytosol | 2.3.1.57 | frf:LO80_03075 | -
HPROa | trans-4-Hydroxy-L-proline + NAD ⇌ 3-Hydroxy-L-1-pyrroline-5-carboxylate + NADH + 2 H+ | cytosol | 1.5.1.2 | gvh:HMPREF9231_0861 | -
L-hydroxyproline dehydrogenase (NADP) | NADP + trans-4-Hydroxy-L-proline ⇌ NADPH + 2 H+ + 3-Hydroxy-L-1-pyrroline-5-carboxylate | cytosol | 1.5.1.2 | gvh:HMPREF9231_0861 | -
L-erythro-4-Hydroxyglutamate:2-oxoglutarate aminotransferase | (2S,4R)-2-amino-4-hydroxypentanedioate + 2-Oxoglutarate ⇌ (2R)-2-hydroxy-4-oxopentanedioate + L-Glutamate | cytosol | 2.6.1.1, 2.6.1.23 | gvg:HMPREF0421_20325 | -
ATP-L-glutamate 5-phosphotransferase | ATP + L-Glutamate ⇌ ADP + L-Glutamyl 5-phosphate | cytosol | 2.7.2.11 | gvh:HMPREF9231_1231 | -
Glutamate-5-Semialdehyde Dehydrogenase, Glyoxysome | NADPH + L-Glutamyl 5-phosphate + H+ → NADP + L-Glutamate5-semialdehyde + Phosphate | cytosol | 1.2.1.41 | gvg:HMPREF0421_20864 | -
Amino-Acid N-Acetyltransferase | Acetyl-CoA + L-Glutamate → N-Acetyl-L-glutamate + CoA + H+ | cytosol | 2.3.1.1 | cig:E7741_00380 | -
4-Guanidinobutanamide amidohydrolase | 4-Guanidinobutanamide + H2O → 4-Guanidinobutanoate + NH3 | cytosol | 3.5.1.4 | lagg:B0E33_10030 | -
L-Ornithine Ammonia-Lyase (Cyclizing; L-Proline-Forming) | Ornithine → L-Proline + NH3 | cytosol | 4.3.1.12 | car:cauri_1343 | -
Proline Racemase | L-Proline → D-Proline | cytosol | 5.1.1.4 | hdi:HDIA_0807 | -
1-pyrroline-5-carboxylate reductase | NADP + L-Proline ⇌ 1-Pyrroline-5-carboxylate + NADPH + 2 H+ | cytosol | 1.5.1.2 | gvh:HMPREF9231_0861 | -
1-pyrroline-5-carboxylate reductase | NAD + L-Proline ⇌ NADH + 2 H+ + 1-Pyrroline-5-carboxylate | cytosol | 1.5.1.2 | gvh:HMPREF9231_0861 | -

Subsystem: Arginine and proline metabolism